iNovo_hypo_demeth_2022 (GLBRC/iNovo): Carotenoid biosynthesis
Organism: an organism or community that the file does not name
9 reactions and 5 genes.
The model file names no subsystems; reactions are grouped by the subsystem or pathway that their identifiers have in BiGG, VMH, KEGG or MetaCyc, so a group may be only a fragment of its pathway.

- 2 Geranylgeranyl diphosphate → Diphosphate + Prephytoene diphosphate in the cytosol. geranylgeranyl-diphosphate:geranylgeranyl-diphosphate geranylgeranyltransferase, encoded by SARO_RS09080 or SARO_RS09590. KEGG R02065.
- Prephytoene diphosphate → Diphosphate + Phytoene in the cytosol. prephytoene diphosphate:geranylgeranyl-diphosphate geranylgeranyltransferase, encoded by SARO_RS09080 or SARO_RS09590. KEGG R04218.
- Phytoene + NAD+ → H+ + Phytofluene + NADH in the cytosol. 15-cis-phytoene:acceptor oxidoreductase2, encoded by SARO_RS09090. KEGG R09692.
- Phytofluene + NAD+ → NADH + H+ + Carotene in the cytosol. 15-cis-phytoene:acceptor oxidoreductase1, encoded by SARO_RS09090. KEGG R04787.
- Carotene + NADH + Oxygen + H+ → Neurosporene + 2 H2O + NAD+ in the cytosol. zeta-Carotene, hydrogen-donor:oxygen oxidoreductase, encoded by SARO_RS09090. KEGG R04798.
- Neurosporene + NADH + Oxygen + H+ → Lycopene + NAD+ + 2 H2O in the cytosol. Neurosporene, hydrogen-donor:oxygen oxidoreductase, encoded by SARO_RS09090. KEGG R04800.
- gamma-Carotene → beta-Carotene in the cytosol. carotenoid beta-end group lyase1, encoded by SARO_RS09095. KEGG R03824.
- beta-Carotene + 2 reduced ferredoxin + Oxygen + 2 H+ → beta-Cryptoxanthin + 2 oxidized ferredoxin + H2O in the cytosol. beta-carotene,reduced ferredoxin [iron-sulfur] cluster:oxygen 3-oxidoreductase, encoded by SARO_RS05825. KEGG R07558.
- beta-Cryptoxanthin + 2 reduced ferredoxin + 2 H+ + Oxygen → Zeaxanthin + 2 oxidized ferredoxin + H2O in the cytosol. beta-cryptoxanthin,reduced ferredoxin [iron-sulfur] cluster:oxygen 3-oxidoreductase, encoded by SARO_RS05825. KEGG R07559.

Genes: SARO_RS09080, SARO_RS09590, SARO_RS09095, SARO_RS09090, SARO_RS05825